Glycerophospholipid metabolism - Ehrlichia chaffeensis Wakulla
KEGG pathway echw00564
Organism: Ehrlichia chaffeensis Wakulla (Prokaryotes > Bacteria > Alphaproteobacteria > Ehrlichia)
Derived from the reference map by orthology, which does not show that the pathway is active here.
Class: Metabolism > Lipid metabolism

Phosphatidylethanolamine (PE) biosynthesis, PA => PS => PE (module M00093, complete in this genome):
1) Phosphatidate => CDP-diacylglycerol. CTP + Phosphatidate <=> Diphosphate + CDP-diacylglycerol (R01799, EC 2.7.7.41). Catalysed by phosphatidate cytidylyltransferase: ECHWAK_0830.
2) CDP-diacylglycerol => Phosphatidylserine. CDP-diacylglycerol + L-Serine <=> CMP + Phosphatidylserine (R01800, EC 2.7.8.8). Catalysed by CDP-diacylglycerol---serine O-phosphatidyltransferase: ECHWAK_0359.
3) Phosphatidylserine => Phosphatidylethanolamine. Phosphatidylserine <=> Phosphatidylethanolamine + CO2 (R02055, EC 4.1.1.65). Catalysed by phosphatidylserine decarboxylase: ECHWAK_0361.

Further reactions:
- sn-Glycerol 3-phosphate <=> Glycerone phosphate. sn-Glycerol 3-phosphate + NAD+ <=> Glycerone phosphate + NADH + H+ (R00842, EC 1.1.1.94). Catalysed by glycerol-3-phosphate dehydrogenase (NAD(P)+): ECHWAK_0765.
- 1-Acyl-sn-glycerol 3-phosphate => Phosphatidate. Phosphatidate + CoA <=> 1-Acyl-sn-glycerol 3-phosphate + Acyl-CoA (R02241, EC 2.3.1.51). Catalysed by 1-acyl-sn-glycerol-3-phosphate acyltransferase: ECHWAK_1002.
- Glycerone phosphate => sn-Glycerol 1-phosphate. sn-Glycerol 1-phosphate + NAD+ <=> Glycerone phosphate + NADH + H+ (R05679, EC 1.1.1.261). Catalysed by glycerol-1-phosphate dehydrogenase [NAD(P)+]: ECHWAK_0089.
- Glycerone phosphate => sn-Glycerol 1-phosphate. sn-Glycerol 1-phosphate + NADP+ <=> Glycerone phosphate + NADPH + H+ (R05680, EC 1.1.1.261). Catalysed by glycerol-1-phosphate dehydrogenase [NAD(P)+]: ECHWAK_0089.
- sn-Glycerol 3-phosphate <=> Glycerone phosphate. sn-Glycerol 3-phosphate + NADP+ <=> Glycerone phosphate + NADPH + H+ (R00844, EC 1.1.1.94). Catalysed by glycerol-3-phosphate dehydrogenase (NAD(P)+): ECHWAK_0765.
- sn-Glycerol 3-phosphate => 1-Acyl-sn-glycerol 3-phosphate. Acyl phosphate + sn-Glycerol 3-phosphate <=> 1-Acyl-sn-glycerol 3-phosphate + Orthophosphate (R12241, EC 2.3.1.275). Catalysed by acyl phosphate:glycerol-3-phosphate acyltransferase: plsY (ECHWAK_0004).
- CDP-diacylglycerol => Phosphatidylglycerophosphate. CDP-diacylglycerol + sn-Glycerol 3-phosphate <=> CMP + Phosphatidylglycerophosphate (R01801, EC 2.7.8.5). Catalysed by CDP-diacylglycerol---glycerol-3-phosphate 3-phosphatidyltransferase: pgsA (ECHWAK_0096).

Other genes on the map:
- ECHWAK_0242: phosphatidylglycerophosphatase

Modules complete in this genome:
- Phosphatidylethanolamine (PE) biosynthesis, PA => PS => PE (M00093)
